174.80 (emmamglass/PATHGENN): Selenocompound metabolism
Organism: Leptospira borgpetersenii
6 reactions and 21 genes.
The model file names no subsystems; reactions are grouped by the subsystem or pathway that their identifiers have in BiGG, VMH, KEGG or MetaCyc, so a group may be only a fragment of its pathway.
Gene identifiers with a prefix, such as rpt:Rpal_0824, appear to be sequence matches in KEGG and can belong to other species.

1. ATP:selenate adenylyltransferase, EC 2.7.7.4
   Selenate + ATP <=> PPi + Adenylylselenate  (cytosol)
   Genes: rpt:Rpal_0824 or gao:A2G06_08380 or nmv:NITMOv2_0338 or azc:AZC_0928 or lbj:LBJ_2841 or malg:MALG_02854 or mno:Mnod_1799 or aeh:Mlg_1260 or cdq:BOQ54_18705 or lbl:LBL_0231 or mtea:DK419_27425 or oca:OCAR_7391

2. 5-methyltetrahydropteroyltri-L-glutamate:L-selenohomocysteine Se-methyltransferase, EC 2.1.1.13, 2.1.1.14
   5-Methyltetrahydropteroyltri-L-glutamate + Selenohomocysteine <=> Tetrahydropteroyltri-L-glutamate + Selenomethionine  (cytosol)
   Genes: pls:VT03_00610 or lbj:LBJ_4091

3. Selenomethionine methanethiol-lyase (deaminating), EC 4.4.1.1, 4.4.1.11
   Selenomethionine + H2O <=> Methaneselenol + NH3 + 2-Oxobutyrate  (cytosol)
   Genes: cbi:CLJ_B0032

4. methaneselenol:NADP+ oxidoreductase, EC 1.8.1.9
   Methylselenic acid + 2 NADPH + 3 H+ <=> Methaneselenol + 2 H2O + 2 NADP  (cytosol)
   Genes: mjl:Mjls_5689 or lbj:LBJ_1491 or hhb:Hhub_2575 or pmeg:FNZ07_19630 or cpau:EHF44_24830

5. Hydrogen selenide:NADP+ oxidoreductase, EC 1.8.1.-, 1.8.1.9
   Selenite + 3 NADPH + 4 H+ <=> 3 H2O + 3 NADP + Selenide  (cytosol)
   Genes: mjl:Mjls_5689 or lbj:LBJ_1491 or hhb:Hhub_2575 or pmeg:FNZ07_19630 or cpau:EHF44_24830

6. Selenide,Water Dikinase, EC 2.7.9.3
   Selenide + H2O + ATP <=> AMP + Selenophosphate + Phosphate + H+  (cytosol)
   Genes: mari:ACP86_20995

Genes: mari:ACP86_20995, rpt:Rpal_0824, gao:A2G06_08380, nmv:NITMOv2_0338, azc:AZC_0928, lbj:LBJ_2841, malg:MALG_02854, mno:Mnod_1799, aeh:Mlg_1260, cdq:BOQ54_18705, lbl:LBL_0231, mtea:DK419_27425, oca:OCAR_7391, pls:VT03_00610, lbj:LBJ_4091, mjl:Mjls_5689, lbj:LBJ_1491, hhb:Hhub_2575, pmeg:FNZ07_19630, cpau:EHF44_24830, cbi:CLJ_B0032